Lysine biosynthesis in Pseudomonas putida KT2440
Subsystem of Pseudomonas_putida_KT2440_SEED_model (Fxe/biomodels), a genome-scale metabolic model of Pseudomonas putida KT2440. It holds 9 reactions and 16 genes.
The model file names no subsystems; reactions are grouped by the subsystem or pathway that their identifiers have in BiGG, VMH, KEGG or MetaCyc, so a group may be only a fragment of its pathway.

- L-2-Amino-6-oxopimelate => H2O + H+ + tetrahydrodipicolinate in the cytosol_0. rxn03012 (EC 3.5.99.-), encoded by unknown gene.
- Homocitrate <=> H2O + cis-Homoaconitate in the cytosol_0. 2-Hydroxybutane-1,2,4-tricarboxylate hydro-lyase (EC 4.2.1.114), encoded by NP_744699.1.
- H2O + NAD + Saccharopine <=> NADH + 2-Oxoglutarate + L-Lysine + H+ in the cytosol_0. N6 L 1 3 Dicarboxypropyl L lysine NAD plus oxidoreductase L lysine forming (EC 1.5.1.7), encoded by NP_745905.1.
- 2-Oxoglutarate + N-Succinyl-L-2,6-diaminopimelate <=> L-Glutamate + N-Succinyl-L-2-amino-6-oxopimelate in the cytosol_0. N Succinyl L 2 6 diaminoheptanedioate 2 oxoglutarate amino transferase (EC 2.6.1.17), encoded by NP_743745.1.
- CoA + N-Succinyl-L-2-amino-6-oxopimelate => H2O + Succinyl-CoA + tetrahydrodipicolinate in the cytosol_0. Succinyl CoA 2 3 4 5 tetrahydropyridine 2 6 dicarboxylate N succinyltransferase (EC 2.3.1.117), encoded by (NP_743687.1 or PP_1530) or (NP_743687.1 or PP_1530).
- H2O + N-Succinyl-L-2,6-diaminopimelate <=> Succinate + LL-2,6-Diaminopimelate in the cytosol_0. N-Succinyl-LL-2,6-diaminoheptanedioate amidohydrolase (EC 3.5.1.18), encoded by PP_1525 or PP_3571.
- LL-2,6-Diaminopimelate <=> meso-2,6-Diaminopimelate in the cytosol_0. LL-2,6-Diaminoheptanedioate 2-epimerase (EC 5.1.1.7), encoded by PP_3790 or PP_5228 or NP_747329.1 or NP_745920.1.
- ATP + meso-2,6-Diaminopimelate + UDP-N-acetylmuramoyl-L-alanyl-D-glutamate => ADP + Phosphate + H+ + UDP-N-acetylmuramoyl-L-alanyl-D-gamma-glutamyl-meso-2-6-diaminopimelate in the cytosol_0. UDP N acetylmuramoyl L alanyl D glutamate L meso 2 6 diaminoheptanedioate gamma ligase ADP forming (EC 6.3.2.13), encoded by PP_1332.
- H+ + meso-2,6-Diaminopimelate => CO2 + L-Lysine in the cytosol_0. meso 2 6 diaminoheptanedioate carboxy lyase L lysine forming (EC 4.1.1.20), encoded by NP_744227.1 or PP_5227 or PP_2077 or NP_747328.1.

Genes: PP_3790, PP_5228, NP_747329.1, NP_745920.1, PP_1332, NP_744699.1, NP_744227.1, PP_5227, PP_2077, NP_747328.1, NP_745905.1, NP_743745.1, NP_743687.1, PP_1530, PP_1525, PP_3571